model_iRV930 (hongzhonglu/AlphaGEM): Steroid biosynthesis
Organism: an organism or community that the file does not name
17 reactions and 16 genes.

1. 14-Demethyllanosterol+NADP+<=>4,4-Dimethyl-5alpha-cholesta-8,14,24-trien-3beta-ol+NADPH+H+, EC 1.3.1.70
   14-Demethyllanosterol + NADP+ <=> NADPH + H+ + 4,4-Dimethyl-5alpha-cholesta-8,14,24-trien-3beta-ol  (CYTOPLASM)
   Genes: ERG24 [CAALFM_C209400CA]

2. Lanosterol+3[ReducedNADPH---hemoproteinreductase]+3Oxygen<=>4,4-Dimethyl-5alpha-cholesta-8,14,24-trien-3beta-ol+Formate+3[OxidizedNADPH---hemoproteinreductase]+4H2O, EC 1.14.14.154
   3 [Reduced NADPH---hemoprotein reductase] + Lanosterol + 3 Oxygen + 6 H+ <=> Formate + 4,4-Dimethyl-5alpha-cholesta-8,14,24-trien-3beta-ol + 4 H2O + 3 [Oxidized NADPH---hemoprotein reductase]  (CYTOPLASM)
   Genes: ERG11 [CAALFM_C500660CA]

3. Squalene+Oxygen+[ReducedNADPH---hemoproteinreductase]<=>(S)-2,3-Epoxysqualene+[OxidizedNADPH---hemoproteinreductase]+H2O, EC 1.14.14.17
   Squalene + [Reduced NADPH---hemoprotein reductase] + Oxygen + 2 H+ <=> (S)-2,3-Epoxysqualene + H2O + [Oxidized NADPH---hemoprotein reductase]  (CYTOPLASM)
   Genes: ERG1 [CAALFM_C108590CA]

4. (S)-2,3-Epoxysqualene<=>Lanosterol, EC 5.4.99.7
   (S)-2,3-Epoxysqualene <=> Lanosterol  (CYTOPLASM)
   Genes: ERG7 [CAALFM_C202460WA]

5. 2trans,trans-Farnesyldiphosphate<=>Diphosphate+Presqualenediphosphate, EC 2.5.1.103, 2.5.1.96
   2 trans,trans-Farnesyl diphosphate <=> Presqualene diphosphate + Diphosphate  (CYTOPLASM)

6. Presqualenediphosphate+NADPH+H+<=>Diphosphate+Squalene+NADP+, EC 1.3.1.96
   NADPH + H+ + Presqualene diphosphate <=> Squalene + NADP+ + Diphosphate  (CYTOPLASM)

7. Ergosterol+NADP+<=>Ergosta-5,7,22,24(28)-tetraen-3beta-ol+NADPH+H+, EC 1.3.1.71
   NADP+ + Ergosterol <=> NADPH + Ergosta-5,7,22,24(28)-tetraen-3beta-ol + H+  (CYTOPLASM)
   Genes: ERG4 [CAALFM_C300760WA]

8. 5,7,24(28)-Ergostatrienol+NADPH+H++Oxygen<=>Ergosta-5,7,22,24(28)-tetraen-3beta-ol+NADP++2H2O, EC 1.14.19.41
   5,7,24(28)-Ergostatrienol + NADPH + Oxygen + H+ <=> Ergosta-5,7,22,24(28)-tetraen-3beta-ol + NADP+ + 2 H2O  (CYTOPLASM)
   Genes: ERG5 [CAALFM_C702840CA]

9. 14-Demethyllanosterol+6Ferrocytochromeb5+3Oxygen+6H+<=>4alpha-Methylzymosterol-4-carboxylate+6Ferricytochromeb5+4H2O, EC 1.14.18.9
   3 Oxygen + 14-Demethyllanosterol + 6 H+ + 6 Ferrocytochrome b5 <=> 6 Ferricytochrome b5 + 4alpha-Methylzymosterol-4-carboxylate + 4 H2O  (CYTOPLASM)
   Genes: ERG25 [CAALFM_CR02370WA] or ERG251 [CAALFM_C401530CA]

10. Episterol+2Ferrocytochromeb5+Oxygen+2H+<=>5,7,24(28)-Ergostatrienol+2Ferricytochromeb5+2H2O, EC 1.14.19.20
   Oxygen + 2 H+ + 2 Ferrocytochrome b5 + Episterol <=> 5,7,24(28)-Ergostatrienol + 2 Ferricytochrome b5 + 2 H2O  (CYTOPLASM)
   Genes: ERG3 [CAALFM_C104770CA]

11. 4alpha-Methylzymosterol-4-carboxylate+NADP+<=>3-Keto-4-methylzymosterol+NADPH+H++CO2, EC 1.1.1.170
   NADP+ + 4alpha-Methylzymosterol-4-carboxylate <=> NADPH + H+ + CO2 + 3-Keto-4-methylzymosterol  (CYTOPLASM)
   Genes: ERG26 [CAALFM_C406270CA]

12. 3-Keto-4-methylzymosterol+NADPH+H+<=>4alpha-Methylzymosterol+NADP+, EC 1.1.1.270
   NADPH + H+ + 3-Keto-4-methylzymosterol <=> 4alpha-Methylzymosterol + NADP+  (CYTOPLASM)
   Genes: ERG27 [CAALFM_CR01140CA]

13. 4alpha-Methylzymosterol<=>Zymosterol, EC 1.1.1.170, 1.1.1.270
   4alpha-Methylzymosterol + 3 Oxygen + 6 H+ <=> Zymosterol + 4 H2O + CO2  (CYTOPLASM)
   Genes: ERG26 [CAALFM_C406270CA] or ERG27 [CAALFM_CR01140CA]

14. S-Adenosyl-L-methionine+Zymosterol<=>S-Adenosyl-L-homocysteine+Fecosterol, EC 2.1.1.41
   S-Adenosyl-L-methionine + Zymosterol <=> Fecosterol + S-Adenosyl-L-homocysteine  (CYTOPLASM)
   Genes: ERG6 [CAALFM_C302150CA]

15. Fecosterol<=>Episterol
   Fecosterol <=> Episterol  (CYTOPLASM)

16. Cholesterolester+H2O=>Cholesterol+Fattyacid, EC 3.1.1.13
   Cholesterol ester + H2O => Cholesterol + Fatty acid  (CYTOPLASM)
   Genes: CAALFM_C207440CA or CAALFM_C200740CA or TGL99 [CAALFM_C113510CA]

17. Acyl-CoA+Cholesterol<=>CoA+Cholesterolester, EC 2.3.1.26
   Cholesterol + Acyl-CoA <=> Cholesterol ester + CoA  (CYTOPLASM)
   Genes: ARE2 [CAALFM_C206940CA]